Cardiolipin Biosynthesis CL(14:0/16:0/16:1(9Z)/18:1(9Z)) (SMP0096538, PW097561)

Organism: Drosophila melanogaster
Category: Metabolic

Description:
Cardiolipin (CL) is an important component of the inner mitochondrial membrane where it constitutes about 20% of the total lipid composition. It is essential for the optimal function of numerous enzymes that are involved in mitochondrial energy metabolism (Wikipedia). Cardiolipin biosynthesis occurs mainly in the mitochondria, but there also exists an alternative synthesis route for CDP-diacylglycerol that takes place in the endoplasmic reticulum. This second route may supplement this pathway. All membrane-localized enzymes are coloured dark green in the image. First, dihydroxyacetone phosphate (or glycerone phosphate) from glycolysis is used by the cytosolic enzyme glycerol-3-phosphate dehydrogenase [NAD(+)] to synthesize sn-glycerol 3-phosphate. Second, the mitochondrial outer membrane enzyme glycerol-3-phosphate acyltransferase esterifies an acyl-group to the sn-1 position of sn-glycerol 3-phosphate to form 1-acyl-sn-glycerol 3-phosphate (lysophosphatidic acid or LPA). Third, the enzyme 1-acyl-sn-glycerol-3-phosphate acyltransferase converts LPA into phosphatidic acid (PA or 1,2-diacyl-sn-glycerol 3-phosphate) by esterifying an acyl-group to the sn-2 position of the glycerol backbone. PA is then transferred to the inner mitochondrial membrane to continue cardiolipin synthesis. Fourth, magnesium-dependent phosphatidate cytidylyltransferase catalyzes the conversion of PA into CDP-diacylglycerol. Fifth, CDP-diacylglycerol--glycerol-3-phosphate 3-phosphatidyltransferase synthesizes phosphatidylglycerophosphate (PGP). Sixth, phosphatidylglycerophosphatase and protein-tyrosine phosphatase dephosphorylates PGP to form phosphatidylglycerol (PG). Last, cardiolipin synthase catalyzes the synthesis of cardiolipin by transferring a phosphatidyl group from a second CDP-diacylglycerol to PG. It requires a divalent metal cation cofactor.

Reactions:
1. NADH + Dihydroxyacetone phosphate + Hydrogen Ion => NAD + Glycerol 3-phosphate; enzyme: Glycerol-3-phosphate dehydrogenase [NAD(+)], cytoplasmic (Gpdh)
2. Tetradecanoyl-CoA + Glycerol 3-phosphate => Coenzyme A + LPA(14:0/0:0); enzyme: BcDNA.GH07066 (mino)
3. Palmityl-CoA + LPA(14:0/0:0) => Coenzyme A + PA(14:0/16:0); enzyme: 1-acyl-sn-glycerol-3-phosphate acyltransferase (Agpat1)
4. Transport: PA(14:0/16:0) [Mitochondrial Outer Membrane] => PA(14:0/16:0) [Mitochondrial Inner Membrane]
5. Cytidine triphosphate + PA(14:0/16:0) => CDP-DG(14:0/16:0) + Pyrophosphate; enzyme: Phosphatidate cytidylyltransferase (CdsA-RA); EC 2.7.7.41
6. CDP-DG(14:0/16:0) + Glycerol 3-phosphate => PGP(14:0/16:0) + Cytidine monophosphate; enzyme: CDP-diacylglycerol--glycerol-3-phosphate 3-phosphatidyltransferase (PL D); EC 2.7.8.5
7. PGP(14:0/16:0) + Water => PG(14:0/16:0) + Phosphate; enzyme: Phosphatidylglycerophosphatase and protein-tyrosine phosphatase 1 (PTPMT1)
8. PG(14:0/16:0) + CDP-DG(16:1(9Z)/18:1(9Z)) => Cytidine monophosphate + CL(14:0/16:0/16:1(9Z)/18:1(9Z)); enzyme: Probable cardiolipin synthase (CMP-forming) (CLS)

Linked pathways:
Glycolysis via Dihydroxyacetone phosphate

Proteins:
Phosphatidate cytidylyltransferase (CdsA-RA, B6IDT4); BcDNA.GH07066 (mino, Q9Y137); 1-acyl-sn-glycerol-3-phosphate acyltransferase (Agpat1, Q9VYJ4); Glycerol-3-phosphate dehydrogenase [NAD(+)], cytoplasmic (Gpdh, Q9VML0); CDP-diacylglycerol--glycerol-3-phosphate 3-phosphatidyltransferase (PL D, Q9VE36); Phosphatidylglycerophosphatase and protein-tyrosine phosphatase 1 (PTPMT1, Q9VCI6); Probable cardiolipin synthase (CMP-forming) (CLS, Q9VBN4)

Metabolites:
CDP-DG(14:0/16:0); CDP-DG(16:1(9Z)/18:1(9Z)); CL(14:0/16:0/16:1(9Z)/18:1(9Z)); Coenzyme A; Cytidine monophosphate; Cytidine triphosphate; Dihydroxyacetone phosphate; Glycerol 3-phosphate; Hydrogen Ion; LPA(14:0/0:0); NAD; NADH; PA(14:0/16:0); PG(14:0/16:0); PGP(14:0/16:0); Palmityl-CoA; Phosphate; Pyrophosphate; Tetradecanoyl-CoA; Water

References:
PMID 21676256, PMID 22409430